Transport, Inner Membrane in an organism or community that the file does not name (part 1 of 2)
Subsystem of iDT1294 (zoey-rw/soil_microbe_GEMs), a genome-scale metabolic model of an organism or community that the file does not name. It holds 192 reactions and 144 genes.

- H2O + ATP + L-Leucine → L-Leucine + Phosphate + ADP + H+ in the unknown. L-leucine transport via ABC system (periplasm), encoded by RPE_RS19250 or RPE_RS23475 or RPE_RS03690 or RPE_RS04270 or RPE_RS13695.
- H2O + ATP + L-Arginine → Phosphate + ADP + H+ + L-Arginine in the unknown. L-arginine transport via ABC system (periplasm) (EC 3.6.3.21), encoded by RPE_RS13700 or RPE_RS13705 or RPE_RS13710 or RPE_RS13715 or RPE_RS00940 or RPE_RS04270.
- H2O + ATP + L-Glutamine → Phosphate + ADP + H+ + L-Glutamine in the unknown. L-glutamine transport via ABC system (periplasm) (EC 3.6.3.21), encoded by RPE_RS13700 or RPE_RS13705 or RPE_RS13710 or RPE_RS13715 or RPE_RS00940 or RPE_RS04270.
- H2O + ATP + Putrescine → Phosphate + Putrescine + ADP + H+ in the unknown. Putrescine transport via ABC system (periplasm) (EC 3.6.3.31), encoded by RPE_RS10110 or RPE_RS20395 or RPE_RS20400 or RPE_RS20405.
- H2O (h2o_p_u) ⇌ H2O (h2o_c_u) in the unknown. H2O transport via diffusion (periplasm), no gene assigned.
- CO2 (co2_p_u) ⇌ CO2 (co2_c_u) in the unknown. CO2 transporter via diffusion (periplasm), no gene assigned.
- Methanol (meoh_p_u) ⇌ Methanol (meoh_c_u) in the unknown. Methanol reversible transport via diffusion (periplasm), no gene assigned.
- H2O + ATP + D-Alanyl-D-alanine → Phosphate + ADP + H+ + D-Alanyl-D-alanine in the unknown. D-alanyl-D-alanine (DalaDala) transport via ABC system (periplasm), encoded by RPE_RS19250 or RPE_RS23475 or RPE_RS03690 or RPE_RS04270 or RPE_RS13695.
- H2O + ATP + L-Alanine → Phosphate + ADP + L-Alanine + H+ in the unknown. L-alanine transport via ABC system (periplasm), encoded by RPE_RS19250 or RPE_RS23475 or RPE_RS03690 or RPE_RS04270 or RPE_RS13695.
- H+ (h_p_u) + L-Glutamate (glu__L_p_u) → H+ (h_c_u) + L-Glutamate (glu__L_c_u) in the unknown. L-glutamate transport via proton symport, reversible (periplasm), encoded by RPE_RS00345 or (RPE_RS09950 and RPE_RS00485) or (RPE_RS09935 and RPE_RS13695) or RPE_RS13700.
- H2O + ATP + L-Histidine → Phosphate + L-Histidine + ADP + H+ in the unknown. L-histidine transport via ABC system (periplasm) (EC 3.6.3.21), encoded by RPE_RS19250 or RPE_RS23475 or RPE_RS03690 or RPE_RS04270 or RPE_RS13695.
- H2O + ATP + L-Lysine → L-Lysine + Phosphate + ADP + H+ in the unknown. L-lysine transport via ABC system (periplasm) (EC 3.6.3.21), encoded by RPE_RS19250 or RPE_RS23475 or RPE_RS03690 or RPE_RS04270 or RPE_RS13695.
- H2O + ATP + L-Proline → Phosphate + ADP + H+ + L-Proline in the unknown. L-proline transport via ABC system (periplasm), encoded by RPE_RS19250 or RPE_RS23475 or RPE_RS03690 or RPE_RS04270 or RPE_RS13695.
- H+ (h_p_u) + L-Proline (pro__L_p_u) ⇌ H+ (h_c_u) + L-Proline (pro__L_c_u) in the unknown. L-proline reversible transport via proton symport (periplasm), encoded by RPE_RS14430 or RPE_RS23905.
- H2O + ATP + 1,4-alpha-D-glucan → Phosphate + ADP + H+ + 1,4-alpha-D-glucan in the unknown. 1,4-alpha-D-glucan transport via ABC system (periplasm), encoded by RPE_RS18445 or RPE_RS18450 or RPE_RS18455 or RPE_RS18460.
- Sodium (na1_p_u) + 2,3-Dioxo-L-gulonate (23doguln_p_u) → Sodium (na1_c_u) + 2,3-Dioxo-L-gulonate (23doguln_c_u) in the unknown. Na+/ 2,3-Dioxo-L-gulonate symport (periplasm), encoded by RPE_RS11080 and RPE_RS11090.
- Phosphoenolpyruvate + 2 Deoxy D glucose → Pyruvate + 2 Deoxy D glucose 6 phosphate in the unknown. 2-Deoxy-D-glucose transport via PEP:Pyr PTS (periplasm), encoded by RPE_RS00800.
- H+ (h_p_u) + Pyruvate (pyr_p_u) ⇌ Pyruvate (pyr_c_u) + H+ (h_c_u) in the unknown. Pyruvate reversible transport via proton symport (periplasm), encoded by RPE_RS09025 or RPE_RS24465.
- Phosphoenolpyruvate + N-Acetyl-D-glucosamine → Pyruvate + N-Acetyl-D-glucosamine 6-phosphate in the unknown. N-Acetyl-D-glucosamine transport via PEP:Pyr PTS  (periplasm), encoded by RPE_RS00800.
- Phosphoenolpyruvate + N-Acetyl-D-mannosamine → Pyruvate + N-Acetyl-D-mannosamine 6-phosphate in the unknown. N-acetyl-D-mannosamine transport via PTS (periplasm), encoded by RPE_RS00800.
- Phosphoenolpyruvate + N-Acetylmuramate → Pyruvate + N-acetylmuramate 6-phosphate in the unknown. N-acetylmuramate transport via PEP:Pyr PTS (periplasm), encoded by RPE_RS00800.
- H+ (h_p_u) + Acetate (ac_p_u) ⇌ H+ (h_c_u) + Acetate (ac_c_u) in the unknown. Acetate reversible transport via proton symport (periplasm), no gene assigned.
- H2O + ATP + Adenosylcobalamin → Phosphate + ADP + H+ + Adenosylcobalamin in the unknown. Adenosylcobalamin transport via ABC system (periplasm), encoded by (RPE_RS15685 and RPE_RS15690 and RPE_RS15695) or (RPE_RS02650 and RPE_RS02655 and RPE_RS02660).
- H2O + ATP + (2R,4S)-2-methyl-2,3,3,4-tetrahydroxytetrahydrofuran → Phosphate + ADP + H+ + (2R,4S)-2-methyl-2,3,3,4-tetrahydroxytetrahydrofuran in the unknown. Autoinducer-2 ABC transporter, encoded by RPE_RS02155 or RPE_RS03320 or RPE_RS06990 or RPE_RS08305 or RPE_RS08600 or RPE_RS10700 or RPE_RS11040 or RPE_RS12005 or RPE_RS15335 or RPE_RS15585 or RPE_RS16070 or RPE_RS16660 or RPE_RS18810 or RPE_RS18985.
- H+ (h_p_u) + 2-Oxoglutarate (akg_p_u) ⇌ H+ (h_c_u) + 2-Oxoglutarate (akg_c_u) in the unknown. 2-oxoglutarate reversible transport via symport (periplasm), encoded by RPE_RS14430 or RPE_RS23905.
- H2O + ATP + D-Allose → Phosphate + ADP + H+ + D-Allose in the unknown. D-allose transport via ABC system (periplasm), encoded by RPE_RS01525 or RPE_RS03320 or RPE_RS08600 or RPE_RS10280 or RPE_RS11040 or RPE_RS15955 or RPE_RS16075 or RPE_RS19255.
- H2O + ATP + Aerobactin → Phosphate + ADP + H+ + Aerobactin in the unknown. Aerobactin transport via ABC system (periplasm), encoded by RPE_RS00530 or RPE_RS01070 or RPE_RS01525 or RPE_RS02620 or RPE_RS03320 or RPE_RS03815 or RPE_RS05485 or RPE_RS06160 or RPE_RS07280 or RPE_RS07410 or RPE_RS10280 or RPE_RS11040 or RPE_RS12005 or RPE_RS14520 or RPE_RS14900 or RPE_RS15545.
- H2O + ATP + L-Arabinose → Phosphate + ADP + H+ + L-Arabinose in the unknown. L-arabinose transport via ABC system (periplasm) (EC 3.6.3.17), encoded by RPE_RS02620 or RPE_RS03320 or RPE_RS05045 or RPE_RS05485 or RPE_RS06385 or RPE_RS08305 or RPE_RS08540 or RPE_RS10280 or RPE_RS10700 or RPE_RS12770 or RPE_RS15335 or RPE_RS16010 or RPE_RS16660 or RPE_RS18460.
- H+ (h_p_u) + L-Arabinose (arab__L_p_u) ⇌ H+ (h_c_u) + L-Arabinose (arab__L_c_u) in the unknown. L-arabinose transport via proton symport (periplasm), encoded by RPE_RS02195 or RPE_RS02200 or RPE_RS02210 or RPE_RS02730 or RPE_RS06955.
- Phosphoenolpyruvate + L-Ascorbate → Pyruvate + L-ascorbate-6-phosphate in the unknown. L-ascorbate transport via PEP:Pyr PTS (periplasm), encoded by RPE_RS00800.
- H2O + ATP + L-Aspartate → L-Aspartate + Phosphate + ADP + H+ in the unknown. L-aspartate transport via ABC system (periplasm) (EC 3.6.3.21), encoded by RPE_RS13700 and RPE_RS13695 and RPE_RS13705 and RPE_RS13710.
- H2O + ATP + Butanesulfonate → Phosphate + ADP + H+ + Butanesulfonate in the unknown. Butanesulfonate transport via ABC system (periplasm), encoded by RPE_RS00525 or RPE_RS06155 or RPE_RS06390 or (RPE_RS16005 and RPE_RS00530) or RPE_RS01150 or RPE_RS01525 or RPE_RS01560 or RPE_RS02135 or RPE_RS02190 or RPE_RS02620 or RPE_RS02655 or RPE_RS03320.
- H2O + ATP + Cobinamide → Phosphate + ADP + H+ + Cobinamide in the unknown. Cobinamide transport via ABC system (uptake, periplasm) (EC 3.6.3.33), encoded by (RPE_RS15685 and RPE_RS15690 and RPE_RS15695) or (RPE_RS02650 and RPE_RS02655 and RPE_RS02660).
- H2O + ATP + Cob(I)alamin → Phosphate + ADP + H+ + Cob(I)alamin in the unknown. Cob(1)alamin transport via ABC system (periplasm) (EC 3.6.3.33), encoded by (RPE_RS15685 and RPE_RS15690 and RPE_RS15695) or (RPE_RS02650 and RPE_RS02655 and RPE_RS02660).
- Phosphoenolpyruvate + Cellobiose → Pyruvate + 6-Phospho-beta-D-glucosyl-(1,4)-D-glucose in the unknown. Cellobiose transport via PEPPyr PTS, encoded by RPE_RS00800.
- H2O + ATP + Cys Gly → Cys Gly + Phosphate + ADP + H+ in the unknown. L-Cysteinylglycine (Cys-Gly) transport via ABC system (periplasm), encoded by RPE_RS02620 or RPE_RS03320 or RPE_RS05485 or RPE_RS06160 or RPE_RS07410 or RPE_RS08600 or RPE_RS08745 or RPE_RS11040 or RPE_RS16660 or (RPE_RS24140 and RPE_RS01525) or RPE_RS06385 or RPE_RS07410 or RPE_RS10280 or RPE_RS11040 or RPE_RS16495 or RPE_RS16660 or RPE_RS19460.
- Phosphoenolpyruvate + N,N'-diacetylchitobiose → Pyruvate + Diacetylchitobiose-6-phosphate in the unknown. Chitobiose transport via PEP:Pyr PTS (periplasm), encoded by RPE_RS00800.
- H2O + ATP + Coprogen → Phosphate + ADP + H+ + Coprogen in the unknown. Coprogen transport via ABC system (periplasm), encoded by RPE_RS00530 or RPE_RS01070 or RPE_RS01525 or RPE_RS01560 or RPE_RS02620 or RPE_RS02655 or RPE_RS07280 or RPE_RS07410 or RPE_RS10280 or RPE_RS11040 or RPE_RS12005 or RPE_RS14520 or RPE_RS15830 or RPE_RS16660 or RPE_RS18915 or RPE_RS19285 or RPE_RS19750.
- H2O + ATP + D-Carnitine → Phosphate + ADP + H+ + D-Carnitine in the unknown. D-carnitine transport via ABC system (periplasm), encoded by RPE_RS00530 or RPE_RS01070 or RPE_RS01525 or RPE_RS01560 or RPE_RS02620 or RPE_RS02655 or RPE_RS07280 or RPE_RS07410 or RPE_RS10280 or RPE_RS11040 or RPE_RS12005 or RPE_RS14520 or RPE_RS15830 or RPE_RS16660 or RPE_RS18915 or RPE_RS19285 or RPE_RS19750.
- H+ (h_p_u) + D-Carnitine (crn__D_p_u) ⇌ H+ (h_c_u) + D-Carnitine (crn__D_c_u) in the unknown. D-carnitine outward transport (H+ antiport), encoded by RPE_RS14430 or RPE_RS23905.
- H2O + ATP + L-Carnitine → Phosphate + ADP + H+ + L-Carnitine in the unknown. L-carnitine transport via ABC system (periplasm), encoded by RPE_RS00530 or RPE_RS01070 or RPE_RS01525 or RPE_RS01560 or RPE_RS02620 or RPE_RS02655 or RPE_RS07280 or RPE_RS07410 or RPE_RS10280 or RPE_RS11040 or RPE_RS12005 or RPE_RS14520 or RPE_RS15830 or RPE_RS16660 or RPE_RS18915 or RPE_RS19285 or RPE_RS19750.
- H+ (h_p_u) + L-Carnitine (crn_p_u) ⇌ H+ (h_c_u) + L-Carnitine (crn_c_u) in the unknown. L-carnitine outward transport (H+ antiport), encoded by RPE_RS14430 or RPE_RS23905.
- H2O + ATP + Crotonobetaine → Phosphate + ADP + H+ + Crotonobetaine in the unknown. Crotonobetaine transport via ABC system (periplasm), encoded by RPE_RS11035 or (RPE_RS15950 and RPE_RS00530) or RPE_RS03320 or RPE_RS03815 or RPE_RS05485 or RPE_RS06160 or RPE_RS06945 or RPE_RS10280 or RPE_RS10700 or RPE_RS11040 or RPE_RS15585 or RPE_RS15590 or RPE_RS18005 or RPE_RS18460 or RPE_RS18810 or RPE_RS19285 or RPE_RS19750.
- H+ (h_p_u) + Crotonobetaine (ctbt_p_u) ⇌ H+ (h_c_u) + Crotonobetaine (ctbt_c_u) in the unknown. Cronobetaine outward transport (H+ antiport), encoded by RPE_RS14430 or RPE_RS23905.
- Cu+ (cu_c_u) → Cu+ (cu_p_u) in the unknown. Copper transport out via permease (no H+), encoded by RPE_RS15225 or RPE_RS22900.
- H2O + ATP + Ethanesulfonate → Phosphate + ADP + H+ + Ethanesulfonate in the unknown. Ethanesulfonate transport via ABC system (periplasm), encoded by RPE_RS16005 and RPE_RS15995 and RPE_RS16010.
- Phosphoenolpyruvate + D-Fructose → D-Fructose 6-phosphate + Pyruvate in the unknown. Fructose transport via PEP:Pyr PTS (f6p generating) (periplasm), encoded by RPE_RS00800.
- Phosphoenolpyruvate + D-Fructose → Pyruvate + D-Fructose 1-phosphate in the unknown. D-fructose transport via PEP:Pyr PTS (periplasm), encoded by RPE_RS04150 and RPE_RS00800.
- Fluoride (f_c_u) → Fluoride (f_p_u) in the unknown. F- efflux transport, encoded by RPE_RS14330.
- H2O + ATP + Sn-Glycero-3-phosphocholine → Phosphate + ADP + H+ + Sn-Glycero-3-phosphocholine in the unknown. Sn-glycerol-3-phosphocholine transport via ABC system (periplasm), encoded by RPE_RS02190 or RPE_RS00530 or RPE_RS01525 or RPE_RS02200 or RPE_RS02730 or RPE_RS02210 or RPE_RS02195.
- H2O + ATP + Sn-Glycero-3-phosphoethanolamine → Phosphate + ADP + H+ + Sn-Glycero-3-phosphoethanolamine in the unknown. Sn-glycerol-3-phosphoethanolamine transport via ABC system (periplasm), encoded by RPE_RS02190 or RPE_RS00530 or RPE_RS01525 or RPE_RS02200 or RPE_RS02730 or RPE_RS02210 or RPE_RS02195.
- H2O + ATP + Glycerophosphoglycerol → Phosphate + ADP + H+ + Glycerophosphoglycerol in the unknown. Sn-glycerol-3-phosphoglycerol transport via ABC system (periplasm), encoded by RPE_RS02190 or RPE_RS00530 or RPE_RS01525 or RPE_RS02200 or RPE_RS02730 or RPE_RS02210 or RPE_RS02195.
- H2O + ATP + Sn-Glycero-3-phospho-1-inositol → Phosphate + ADP + H+ + Sn-Glycero-3-phospho-1-inositol in the unknown. Sn-glycerol-3-phosphoethanolamine transport via ABC system (periplasm), encoded by RPE_RS02190 or RPE_RS00530 or RPE_RS01525 or RPE_RS02200 or RPE_RS02730 or RPE_RS02210 or RPE_RS02195.
- H2O + ATP + Glycerophosphoserine → Phosphate + ADP + H+ + Glycerophosphoserine in the unknown. Sn-glycerol-3-phosphoserine transport via ABC system (periplasm), encoded by RPE_RS02190 or RPE_RS00530 or RPE_RS01525 or RPE_RS02200 or RPE_RS02730 or RPE_RS02210 or RPE_RS02195.
- Phosphoenolpyruvate + Galactitol → Pyruvate + Galactitol 1-phosphate in the unknown. Galactitol transport via PEP:Pyr PTS (periplasm), encoded by RPE_RS00800.
- H2O + ATP + D-Galactose → Phosphate + ADP + H+ + D-Galactose in the unknown. D-galactose transport via ABC system (periplasm) (EC 3.6.3.17), encoded by RPE_RS08540 or RPE_RS11040 or RPE_RS12770 or RPE_RS16010 or RPE_RS18985 or RPE_RS19460 or RPE_RS19860 or RPE_RS20405 or RPE_RS21040.
- Phosphoenolpyruvate + D-Glucosamine → D-Glucosamine 6-phosphate + Pyruvate in the unknown. D-glucosamine transport via PEP:Pyr PTS (periplasm), encoded by RPE_RS00800.
- H2O + ATP + D-Glucose → Phosphate + ADP + H+ + D-Glucose in the unknown. D-glucose transport via ABC system (periplasm) (EC 3.6.3.17), encoded by RPE_RS08540 or RPE_RS11040 or RPE_RS12770 or RPE_RS16010.
- Phosphoenolpyruvate + D-Glucose → Pyruvate + D-Glucose 6-phosphate in the unknown. D-glucose transport via PEP:Pyr PTS (periplasm), encoded by RPE_RS00800.
- H2O + ATP + L-Glutamate → Phosphate + ADP + H+ + L-Glutamate in the unknown. L-glutamate transport via ABC system (periplasm) (EC 3.6.3.21), encoded by RPE_RS01525 or RPE_RS03320 or RPE_RS08600 or RPE_RS10280 or RPE_RS11040 or RPE_RS15955 or RPE_RS16075 or RPE_RS19255.
- H2O + ATP + Glycerol 2-phosphate → Phosphate + ADP + H+ + Glycerol 2-phosphate in the unknown. Sn-Glycerol 2-phosphate transport via ABC system (periplasm), encoded by RPE_RS02200 and RPE_RS02210 and RPE_RS02730 and RPE_RS02195 and RPE_RS02190.
- H2O + ATP + Glycerol 3-phosphate → Glycerol 3-phosphate + Phosphate + ADP + H+ in the unknown. Sn-Glycerol 3-phosphate transport via ABC system (periplasm) (EC 3.6.3.20), encoded by RPE_RS02200 and RPE_RS02210 and RPE_RS02730 and RPE_RS02195 and RPE_RS02190.
- H+ (h_p_u) + L-Homoserine (hom__L_c_u) → H+ (h_c_u) + L-Homoserine (hom__L_p_u) in the unknown. L-homoserineserine efflux via proton symport, encoded by RPE_RS03505.
- H2O + ATP + L-Isoleucine → Phosphate + ADP + H+ + L-Isoleucine in the unknown. L-isoleucine transport via ABC system (periplasm), encoded by RPE_RS19250.
- H+ (h_c_u) + Indole (indole_c_u) → H+ (h_p_u) + Indole (indole_p_u) in the unknown. Indole transport via proton symport, irreversible (periplasm), encoded by RPE_RS06205 or RPE_RS08470.
- H2O + ATP + Isethionic acid → Phosphate + ADP + H+ + Isethionic acid in the unknown. Isethionate transport via ABC system (periplasm), encoded by RPE_RS15995 and RPE_RS16000 and RPE_RS16005 and RPE_RS16010.
- H2O + ATP + KDO(2)-lipid IV(A) → Phosphate + ADP + H+ + KDO(2)-lipid IV(A) in the unknown. KDO(2)-lipid IV A transport via ABC system (periplasm), encoded by RPE_RS07280.
- H2O + ATP + Maltohexaose → Phosphate + ADP + H+ + Maltohexaose in the unknown. Maltohexaose transport via ABC system (periplasm), encoded by RPE_RS01525 or RPE_RS03320 or RPE_RS08600 or RPE_RS10280 or RPE_RS11040 or RPE_RS15955 or RPE_RS16075 or RPE_RS19255.
- H2O + ATP + Maltopentaose → Phosphate + ADP + H+ + Maltopentaose in the unknown. Maltopentaose transport via ABC system (periplasm), encoded by RPE_RS01525 or RPE_RS03320 or RPE_RS08600 or RPE_RS10280 or RPE_RS11040 or RPE_RS15955 or RPE_RS16075 or RPE_RS19255.
- H2O + ATP + Maltotriose → Phosphate + ADP + H+ + Maltotriose in the unknown. Maltotriose transport via ABC system (periplasm) (EC 3.6.3), encoded by RPE_RS01525 or RPE_RS03320 or RPE_RS08600 or RPE_RS10280 or RPE_RS11040 or RPE_RS15955 or RPE_RS16075 or RPE_RS19255.
- H2O + ATP + Maltotetraose → Phosphate + ADP + H+ + Maltotetraose in the unknown. Maltotetraose transport via ABC system (periplasm) (EC 3.6.3), encoded by RPE_RS01525 or RPE_RS03320 or RPE_RS08600 or RPE_RS10280 or RPE_RS11040 or RPE_RS15955 or RPE_RS16075 or RPE_RS19255.
- H2O + ATP + Maltose → Phosphate + ADP + H+ + Maltose in the unknown. Maltose transport via ABC system (periplasm) (EC 3.6.3.19), encoded by RPE_RS01525 or RPE_RS03320 or RPE_RS08600 or RPE_RS10280 or RPE_RS11040 or RPE_RS15955 or RPE_RS16075 or RPE_RS19255.
- Phosphoenolpyruvate + Maltose → Pyruvate + Maltose 6'-phosphate in the unknown. Maltose transport via PEP:Pyr PTS (periplasm), encoded by RPE_RS00800.
- Phosphoenolpyruvate + 2(alpha-D-Mannosyl)-D-glycerate → Pyruvate + 2(alpha-D-Mannosyl-6-phosphate)-D-glycerate in the unknown. 2-O-alpha-mannosyl-D-glycerate transport via PEP:Pyr PTS (periplasm), encoded by RPE_RS02170 and RPE_RS00800.
- Phosphoenolpyruvate + D-Mannose → Pyruvate + D-Mannose 6-phosphate in the unknown. D-mannose transport via PEP:Pyr PTS (periplasm), encoded by RPE_RS00800.
- H2O + ATP + Methylphosphonic acid → Phosphate + ADP + H+ + Methylphosphonic acid in the unknown. Methylpshophonic acid abc transporter, encoded by RPE_RS15620 and RPE_RS15625 and RPE_RS15630 and RPE_RS15635.
- H2O + ATP + D-Methionine → Phosphate + ADP + H+ + D-Methionine in the unknown. D-methionine transport via ABC system (periplasm), encoded by RPE_RS15935 and RPE_RS15945 and RPE_RS15950 and RPE_RS15955.
- H2O + ATP + L-Methionine → Phosphate + ADP + H+ + L-Methionine in the unknown. L-methionine transport via ABC system (periplasm), encoded by RPE_RS01525 or RPE_RS03320 or RPE_RS08600 or RPE_RS10280 or RPE_RS11040 or RPE_RS15955 or RPE_RS16075 or RPE_RS19255.
- Phosphoenolpyruvate + D-Mannitol → Pyruvate + D-Mannitol 1-phosphate in the unknown. Mannitol transport via PEP:Pyr PTS (periplasm), encoded by RPE_RS00800.
- H2O + ATP + Methanesulfonate → Phosphate + ADP + H+ + Methanesulfonate in the unknown. Methanesulfonate transport via ABC system (periplasm), encoded by RPE_RS15995 and RPE_RS16005 and RPE_RS16010.
- H2O + ATP + Ornithine → Phosphate + ADP + H+ + Ornithine in the unknown. Ornithine transport via ABC system (periplasm) (EC 3.6.3.21), encoded by RPE_RS01525 or RPE_RS03320 or RPE_RS08600 or RPE_RS10280 or RPE_RS11040 or RPE_RS15955 or RPE_RS16075 or RPE_RS19255.
- H2O + ATP + 1,2-didodecanoyl-sn-glycerol 3-phosphate → Phosphate + ADP + H+ + 1,2-didodecanoyl-sn-glycerol 3-phosphate in the unknown. Phosphatidate transport via ABC system (n-C12:0, periplasm), encoded by RPE_RS07280.
- H2O + ATP + 1,2-ditetradecanoyl-sn-glycerol 3-phosphate → Phosphate + ADP + H+ + 1,2-ditetradecanoyl-sn-glycerol 3-phosphate in the unknown. Phosphatidate transport via ABC system (n-C14:0, periplasm), encoded by RPE_RS07280.
- H2O + ATP + 1,2-ditetradec-7-enoyl-sn-glycerol 3-phosphate → Phosphate + ADP + H+ + 1,2-ditetradec-7-enoyl-sn-glycerol 3-phosphate in the unknown. Phosphatidate transport via ABC system (n-C14:1, periplasm), encoded by RPE_RS07280.
- H2O + ATP + 1,2-dihexadecanoyl-sn-glycerol 3-phosphate → Phosphate + ADP + H+ + 1,2-dihexadecanoyl-sn-glycerol 3-phosphate in the unknown. Phosphatidate transport via ABC system (n-C16:0, periplasm), encoded by RPE_RS07280.
- H2O + ATP + 1,2-dihexadec-9-enoyl-sn-glycerol 3-phosphate → Phosphate + ADP + H+ + 1,2-dihexadec-9-enoyl-sn-glycerol 3-phosphate in the unknown. Phosphatidate transport via ABC system (n-C16:1, periplasm), encoded by RPE_RS07280.
- H2O + ATP + 1,2-dioctadecanoyl-sn-glycerol 3-phosphate → Phosphate + ADP + H+ + 1,2-dioctadecanoyl-sn-glycerol 3-phosphate in the unknown. Phosphatidate transport via ABC system (n-C18:0, periplasm), encoded by RPE_RS07280.
- H2O + ATP + 1,2-dioctadec-11-enoyl-sn-glycerol 3-phosphate → Phosphate + ADP + H+ + 1,2-dioctadec-11-enoyl-sn-glycerol 3-phosphate in the unknown. Phosphatidate transport via ABC system (n-C18:1, periplasm), encoded by RPE_RS07280.
- H2O + ATP + Phosphatidylethanolamine (didodecanoyl, n-C12:0) → Phosphate + ADP + H+ + Phosphatidylethanolamine (didodecanoyl, n-C12:0) in the unknown. Phosphatidylethanolamine transport via ABC system (n-C12:0, periplasm), encoded by RPE_RS07280.
- H2O + ATP + Phosphatidylethanolamine (ditetradecanoyl, n-C14:0) → Phosphate + ADP + H+ + Phosphatidylethanolamine (ditetradecanoyl, n-C14:0) in the unknown. Phosphatidylethanolamine transport via ABC system (n-C14:0, periplasm), encoded by RPE_RS07280.
- H2O + ATP + Phosphatidylethanolamine (ditetradec-7-enoyl, n-C14:1) → Phosphate + ADP + H+ + Phosphatidylethanolamine (ditetradec-7-enoyl, n-C14:1) in the unknown. Phosphatidylethanolamine transport via ABC system (n-C14:1, periplasm), encoded by RPE_RS07280.
- H2O + ATP + Phosphatidylethanolamine (dihexadecanoyl, n-C16:0) → Phosphate + ADP + H+ + Phosphatidylethanolamine (dihexadecanoyl, n-C16:0) in the unknown. Phosphatidylethanolamine transport via ABC system (n-C16:0, periplasm), encoded by RPE_RS07280.